Nucleotide metabolism in an organism or community that the file does not name
Subsystem of Model Exported from COBRA Toolbox (emilpaulitz/PCM), a genome-scale metabolic model of an organism or community that the file does not name. It holds 81 reactions and 14 genes.

1. N6-(1,2-dicarboxyethyl)AMP AMP-lyase (fumarate-forming), EC 4.3.2.2
   adenylo-succinate + 1.83415 prot_G00104 -> Adenosine 5-monophosphate + Fumarate  (chloroplast)
   Genes: ATTaz_0_1G40910
   Rhea 16853, 16854; KEGG R01083; MetaNetX MNXR190613

2. ATP:AMP phosphotransferase, EC 2.7.4.3
   Adenosine 5-monophosphate + Adenosine 5-triphosphate + 0.0172206 prot_G01257 -> 2 Adenosine 5-diphosphate  (chloroplast)
   Genes: ATTaz_0_5G35450
   Rhea 12973, 12974; KEGG R00127; MetaNetX MNXR95450

3. ATP:AMP phosphotransferase (reversible), EC 2.7.4.3
   2 Adenosine 5-diphosphate + 0.0172206 prot_G01257 -> Adenosine 5-monophosphate + Adenosine 5-triphosphate  (chloroplast)
   Genes: ATTaz_0_5G35450
   Rhea 12973, 12974; KEGG R00127; MetaNetX MNXR95450

4. AMP aminohydrolase, EC 3.5.4.17, 3.5.4.6
   Adenosine 5-monophosphate + H2O, water + H+, proton + 0.446751 prot_standard -> Inosine 5-Monophosphate + Ammonia  (chloroplast)
   Rhea 14777, 14778; KEGG R00181; MetaNetX MNXR190279
   Note: Evidence and GPR from Uniprot or BRENDA

5. IMP:NAD+ oxidoreductase, EC 1.1.1.205
   H2O, water + H+, proton + Inosine 5-Monophosphate + NAD+ + 0.446751 prot_standard -> NADH + Xanthosine 5'-phosphate  (chloroplast)
   Rhea 11708, 11709; KEGG R01130; MetaNetX MNXR188253
   Note: Evidence and GPR from Uniprot or BRENDA

6. IMP:NAD+ oxidoreductase (reversible), EC 1.1.1.205
   NADH + Xanthosine 5'-phosphate + 0.446751 prot_standard -> H2O, water + H+, proton + Inosine 5-Monophosphate + NAD+  (chloroplast)
   Rhea 11708, 11709; KEGG R01130; MetaNetX MNXR188253
   Note: Evidence and GPR from Uniprot or BRENDA

7. ATP pyrophosphohydrolase, EC 3.1.4.1, 3.6.1.8, 3.6.1.9
   H2O, water + Adenosine 5-triphosphate + 0.446751 prot_standard -> Adenosine 5-monophosphate + Diphosphate, Pyrophosphate + H+, proton  (chloroplast)
   Rhea 14245, 14246; KEGG R00087; MetaNetX MNXR145807

8. adenosine 5'-monophosphate phosphohydrolase, EC 3.1.3.5
   Adenosine 5-monophosphate + H2O, water + 0.446751 prot_standard -> Orthophosphate + Adenosine  (chloroplast)
   Rhea 29375, 29376; KEGG R00183; MetaNetX MNXR188533
   Note: Evidence and GPR from Uniprot or BRENDA

9. ATP:adenosine 5'-phosphotransferase, EC 2.7.1.20
   Adenosine 5-triphosphate + Adenosine + 0.446751 prot_standard -> Adenosine 5-monophosphate + Adenosine 5-diphosphate + H+, proton  (chloroplast)
   Rhea 20824, 20825; KEGG R00185; MetaNetX MNXR190585
   Note: Evidence and GPR from Uniprot or BRENDA

10. AMP:diphosphate phospho-D-ribosyltransferase, EC 2.4.2.7
   Adenosine 5-monophosphate + Diphosphate, Pyrophosphate + 0.0271564 prot_P31166 -> Adenine + 5-Phosphoribosyl 1-pyrophosphate  (chloroplast)
   Genes: At1g27450
   Rhea 16609, 16610; KEGG R00190; MetaNetX MNXR190607

11. AMP:diphosphate phospho-D-ribosyltransferase (reversible), EC 2.4.2.7
   Adenine + 5-Phosphoribosyl 1-pyrophosphate + 0.785876 prot_P31166 -> Adenosine 5-monophosphate + Diphosphate, Pyrophosphate  (chloroplast)
   Genes: At1g27450
   Rhea 16609, 16610; KEGG R00190; MetaNetX MNXR190607

12. UMP:diphosphate phospho-alpha-D-ribosyltransferase, EC 2.4.2.9
   Diphosphate, Pyrophosphate + Uridine 5-phosphate + 1.46607 prot_Q9M336 -> 5-Phosphoribosyl 1-pyrophosphate + Uracil  (chloroplast)
   Genes: At3g53900
   Rhea 13017, 13018; KEGG R00966; MetaNetX MNXR198519

13. UMP:diphosphate phospho-alpha-D-ribosyltransferase (reversible), EC 2.4.2.9
   5-Phosphoribosyl 1-pyrophosphate + Uracil + 1.46607 prot_Q9M336 -> Diphosphate, Pyrophosphate + Uridine 5-phosphate  (chloroplast)
   Genes: At3g53900
   Rhea 13017, 13018; KEGG R00966; MetaNetX MNXR198519

14. ATP:UMP phosphotransferase, EC 2.7.4.14, 2.7.4.22
   Adenosine 5-triphosphate + Uridine 5-phosphate + 1.17539 prot_Q9LSA9 -> Adenosine 5-diphosphate + Uridine diphosphate  (chloroplast)
   Genes: At3g18680
   Rhea 24400, 24401; KEGG R00158; MetaNetX MNXR188974

15. ATP:UMP phosphotransferase (reversible), EC 2.7.4.14, 2.7.4.22
   Adenosine 5-diphosphate + Uridine diphosphate + 1.17539 prot_Q9LSA9 -> Adenosine 5-triphosphate + Uridine 5-phosphate  (chloroplast)
   Genes: At3g18680
   Rhea 24400, 24401; KEGG R00158; MetaNetX MNXR188974

16. ATP:UDP phosphotransferase, EC 2.7.4.6
   Adenosine 5-triphosphate + Uridine diphosphate + 0.00285532 prot_G01164 -> Adenosine 5-diphosphate + Uridine triphosphate  (chloroplast)
   Genes: ATTaz_0_4G31020
   Rhea 25098, 25099; KEGG R00156; MetaNetX MNXR188501

17. ATP:GMP phosphotransferase (reversible), EC 2.7.4.8
   Adenosine 5-diphosphate + 2 H+, proton + Guanosine diphosphate + 0.126103 prot_Q94JM2 -> Adenosine 5-triphosphate + GMP  (chloroplast)
   Genes: At3g06200
   Rhea 20780, 20781; KEGG R00332; MetaNetX MNXR188119
   Note: Imported from aragem model, gpr from Uniprot

18. ATP:UDP phosphotransferase, EC 2.7.4.6
   Adenosine 5-triphosphate + Uridine diphosphate + 0.00284732 prot_G01485 -> Adenosine 5-diphosphate + Uridine triphosphate  (chloroplast)
   Genes: ATTaz_0_5G61670
   Rhea 25098, 25099; KEGG R00156; MetaNetX MNXR188501

19. ATP:CMP phosphotransferase (reversible), EC 2.7.4.14, 2.7.4.25
   Adenosine 5-diphosphate + CDP + 0.446751 prot_standard -> Adenosine 5-triphosphate + Cytidine 5-monophosphate  (chloroplast)
   Rhea 11600, 11601; KEGG R00512; MetaNetX MNXR190870
   Note: Imported from aragem model, gpr from Uniprot

20. ATP:GDP phosphotransferase, EC 2.7.4.6
   Adenosine 5-triphosphate + Guanosine diphosphate + 0.00285532 prot_G01164 -> Adenosine 5-diphosphate + Guanosine triphosphate  (chloroplast)
   Genes: ATTaz_0_4G31020
   Rhea 27686, 27687; KEGG R00330; MetaNetX MNXR190718

21. ATP:IDP phosphotransferase (reversible), EC 2.7.4.6
   Adenosine 5-diphosphate + ITP + 0.00285532 prot_G01164 -> Adenosine 5-triphosphate + H+, proton + IDP  (chloroplast)
   Genes: ATTaz_0_4G31020
   Rhea 30347, 30348; KEGG R00722; MetaNetX MNXR189751

22. ATP:GDP phosphotransferase, EC 2.7.4.6
   Adenosine 5-triphosphate + Guanosine diphosphate + 0.00284732 prot_G01485 -> Adenosine 5-diphosphate + Guanosine triphosphate  (chloroplast)
   Genes: ATTaz_0_5G61670
   Rhea 27686, 27687; KEGG R00330; MetaNetX MNXR190718

23. ATP:IDP phosphotransferase (reversible), EC 2.7.4.6
   Adenosine 5-diphosphate + ITP + 0.00284732 prot_G01485 -> Adenosine 5-triphosphate + H+, proton + IDP  (chloroplast)
   Genes: ATTaz_0_5G61670
   Rhea 30347, 30348; KEGG R00722; MetaNetX MNXR189751

24. ATP:GMP phosphotransferase, EC 2.7.4.8
   Adenosine 5-triphosphate + GMP + 0.126103 prot_Q94JM2 -> Adenosine 5-diphosphate + 2 H+, proton + Guanosine diphosphate  (chloroplast)
   Genes: At3g06200
   Rhea 20780, 20781; KEGG R00332; MetaNetX MNXR188119
   Note: Imported from aragem model, gpr from Uniprot

25. 2'-deoxyadenosine 5'-diphosphate:oxidized-thioredoxin 2'-oxidoreductase, EC 1.17.4.1
   Adenosine 5-diphosphate + Thioredoxin + 0.446751 prot_standard -> H2O, water + dADP + Thioredoxin disulfide  (chloroplast)
   KEGG R02017; MetaNetX MNXR146315
   Note: Evidence and GPR from Uniprot or BRENDA

26. GTP phosphohydrolase, EC 3.6.1.5, 3.6.5.1, 3.6.5.2, 3.6.5.3
   H2O, water + Guanosine triphosphate + 0.446751 prot_standard -> Orthophosphate + H+, proton + Guanosine diphosphate  (chloroplast)
   Rhea 19669, 19670; KEGG R00335; MetaNetX MNXR188537
   Note: Imported from aragem model, gpr from Uniprot

27. ATP:IDP phosphotransferase, EC 2.7.4.6
   Adenosine 5-triphosphate + H+, proton + IDP + 0.00285532 prot_G01164 -> Adenosine 5-diphosphate + ITP  (chloroplast)
   Genes: ATTaz_0_4G31020
   Rhea 30347, 30348; KEGG R00722; MetaNetX MNXR189751

28. ATP:dTDP phosphotransferase (reversible), EC 2.7.4.6
   Adenosine 5-diphosphate + dTTP + 0.00342846 prot_O49203 -> Adenosine 5-triphosphate + H+, proton + dTDP  (chloroplast)
   Genes: At4g11010
   Rhea 27682, 27683; KEGG R02093; MetaNetX MNXR101937

29. ATP:CMP phosphotransferase, EC 2.7.4.14, 2.7.4.25
   Adenosine 5-triphosphate + Cytidine 5-monophosphate + 0.446751 prot_standard -> Adenosine 5-diphosphate + CDP  (chloroplast)
   Rhea 11600, 11601; KEGG R00512; MetaNetX MNXR190870
   Note: Imported from aragem model, gpr from Uniprot

30. ATP:dTDP phosphotransferase (reversible), EC 2.7.4.6
   Adenosine 5-diphosphate + dTTP + 0.00343365 prot_Q8LAH8 -> Adenosine 5-triphosphate + H+, proton + dTDP  (chloroplast)
   Genes: At4g23900
   Rhea 27682, 27683; KEGG R02093; MetaNetX MNXR101937

31. ATP:cytidine 5'-phosphotransferase, EC 2.7.1.213, 2.7.1.48
   Adenosine 5-triphosphate + Cytidine + 0.0537798 prot_Q9LK34 -> Adenosine 5-diphosphate + H+, proton + Cytidine 5-monophosphate  (chloroplast)
   Genes: At3g27190
   Rhea 24674, 24675; KEGG R00513; MetaNetX MNXR190860
   Note: Imported from aragem model, gpr from Uniprot

32. ATP:dTDP phosphotransferase (reversible), EC 2.7.4.6
   Adenosine 5-diphosphate + dTTP + 0.00340394 prot_O64903 -> Adenosine 5-triphosphate + H+, proton + dTDP  (chloroplast)
   Genes: At5g63310
   Rhea 27682, 27683; KEGG R02093; MetaNetX MNXR101937

33. ATP:cytidine 5'-phosphotransferase, EC 2.7.1.213, 2.7.1.48
   Adenosine 5-triphosphate + Cytidine + 0.053998 prot_Q9FKS0 -> Adenosine 5-diphosphate + H+, proton + Cytidine 5-monophosphate  (chloroplast)
   Genes: At5g40870
   Rhea 24674, 24675; KEGG R00513; MetaNetX MNXR190860
   Note: Imported from aragem model, gpr from Uniprot

34. ATP:dCDP phosphotransferase (reversible), EC 2.7.4.6
   Adenosine 5-diphosphate + dCTP + 0.00342846 prot_O49203 -> Adenosine 5-triphosphate + H+, proton + dCDP  (chloroplast)
   Genes: At4g11010
   Rhea 27678, 27679; KEGG R02326; MetaNetX MNXR101939

35. ATP:CDP phosphotransferase, EC 2.7.4.6
   Adenosine 5-triphosphate + CDP + 0.00285532 prot_G01164 -> Adenosine 5-diphosphate + Cytidine triphosphate  (chloroplast)
   Genes: ATTaz_0_4G31020
   Rhea 25237, 25238; KEGG R00570; MetaNetX MNXR188503

36. ATP:dCDP phosphotransferase (reversible), EC 2.7.4.6
   Adenosine 5-diphosphate + dCTP + 0.00343365 prot_Q8LAH8 -> Adenosine 5-triphosphate + H+, proton + dCDP  (chloroplast)
   Genes: At4g23900
   Rhea 27678, 27679; KEGG R02326; MetaNetX MNXR101939

37. ATP:CDP phosphotransferase, EC 2.7.4.6
   Adenosine 5-triphosphate + CDP + 0.00284732 prot_G01485 -> Adenosine 5-diphosphate + Cytidine triphosphate  (chloroplast)
   Genes: ATTaz_0_5G61670
   Rhea 25237, 25238; KEGG R00570; MetaNetX MNXR188503

38. ATP:dCDP phosphotransferase (reversible), EC 2.7.4.6
   Adenosine 5-diphosphate + dCTP + 0.00340394 prot_O64903 -> Adenosine 5-triphosphate + H+, proton + dCDP  (chloroplast)
   Genes: At5g63310
   Rhea 27678, 27679; KEGG R02326; MetaNetX MNXR101939

39. ATP:IDP phosphotransferase, EC 2.7.4.6
   Adenosine 5-triphosphate + H+, proton + IDP + 0.00284732 prot_G01485 -> Adenosine 5-diphosphate + ITP  (chloroplast)
   Genes: ATTaz_0_5G61670
   Rhea 30347, 30348; KEGG R00722; MetaNetX MNXR189751

40. ATP:dUDP phosphotransferase (reversible), EC 2.7.4.6
   Adenosine 5-diphosphate + dUTP + 0.00342846 prot_O49203 -> Adenosine 5-triphosphate + dUDP  (chloroplast)
   Genes: At4g11010
   Rhea 28582, 28583; KEGG R02331; MetaNetX MNXR101938

41. ATP:uridine 5'-phosphotransferase, EC 2.7.1.213, 2.7.1.48
   Adenosine 5-triphosphate + Uridine + 0.0537798 prot_Q9LK34 -> Adenosine 5-diphosphate + H+, proton + Uridine 5-phosphate  (chloroplast)
   Genes: At3g27190
   Rhea 16825, 16826; KEGG R00964; MetaNetX MNXR188986
   Note: Imported from aragem model, gpr from Uniprot

42. ATP:dUDP phosphotransferase (reversible), EC 2.7.4.6
   Adenosine 5-diphosphate + dUTP + 0.00343365 prot_Q8LAH8 -> Adenosine 5-triphosphate + dUDP  (chloroplast)
   Genes: At4g23900
   Rhea 28582, 28583; KEGG R02331; MetaNetX MNXR101938

43. ATP:uridine 5'-phosphotransferase, EC 2.7.1.213, 2.7.1.48
   Adenosine 5-triphosphate + Uridine + 0.053998 prot_Q9FKS0 -> Adenosine 5-diphosphate + H+, proton + Uridine 5-phosphate  (chloroplast)
   Genes: At5g40870
   Rhea 16825, 16826; KEGG R00964; MetaNetX MNXR188986
   Note: Imported from aragem model, gpr from Uniprot

44. ATP:dUDP phosphotransferase (reversible), EC 2.7.4.6
   Adenosine 5-diphosphate + dUTP + 0.00340394 prot_O64903 -> Adenosine 5-triphosphate + dUDP  (chloroplast)
   Genes: At5g63310
   Rhea 28582, 28583; KEGG R02331; MetaNetX MNXR101938

45. ATP:dADP phosphotransferase, EC 2.7.4.6
   Adenosine 5-triphosphate + dADP + 0.00285532 prot_G01164 -> Adenosine 5-diphosphate + dATP  (chloroplast)
   Genes: ATTaz_0_4G31020
   Rhea 27674, 27675; KEGG R01137; MetaNetX MNXR101940

46. ATP:dADP phosphotransferase, EC 2.7.4.6
   Adenosine 5-triphosphate + dADP + 0.00284732 prot_G01485 -> Adenosine 5-diphosphate + dATP  (chloroplast)
   Genes: ATTaz_0_5G61670
   Rhea 27674, 27675; KEGG R01137; MetaNetX MNXR101940

47. ATP:guanosine 5'-phosphotransferase, EC 2.7.1.73
   Adenosine 5-triphosphate + H+, proton + Guanosine + 0.446751 prot_standard -> Adenosine 5-diphosphate + GMP  (chloroplast)
   Rhea 27710, 27711; KEGG R01228; MetaNetX MNXR188159
   Note: Evidence and GPR from Uniprot or BRENDA

48. guanosine 5'-monophosphate phosphohydrolase, EC 3.1.3.5
   H2O, water + GMP + 0.446751 prot_standard -> Orthophosphate + 2 H+, proton + Guanosine  (chloroplast)
   Rhea 27714, 27715; KEGG R01227; MetaNetX MNXR188143
   Note: Evidence and GPR from Uniprot or BRENDA

49. dCMP aminohydrolase, EC 3.5.4.12
   H2O, water + H+, proton + dCMP + 0.446751 prot_standard -> dUMP + Ammonia  (chloroplast)
   Rhea 22924, 22925; KEGG R01663; MetaNetX MNXR155691
   Note: Evidence and GPR from Uniprot or BRENDA

50. 5,10-methylenetetrahydrofolate,NADPH:dUMP C-methyltransferase, EC 2.1.1.148
   NADPH + H+, proton + 5,10-Methylenetetrahydrofolate + dUMP + 0.446751 prot_standard -> NADP+ + 5,6,7,8-Tetrahydrofolate + dTMP  (chloroplast)
   Rhea 29043, 29044; KEGG R06613; MetaNetX MNXR188918
   Note: Evidence and GPR from Uniprot or BRENDA

51. ATP:dTMP phosphotransferase, EC 2.7.4.12, 2.7.4.9
   Adenosine 5-triphosphate + H+, proton + dTMP + 0.446751 prot_standard -> Adenosine 5-diphosphate + dTDP  (chloroplast)
   Rhea 13517, 13518; KEGG R02094; MetaNetX MNXR97804
   Note: Imported from aragem model, gpr from Uniprot

52. ATP:dTDP phosphotransferase, EC 2.7.4.6
   Adenosine 5-triphosphate + H+, proton + dTDP + 0.0486281 prot_O49203 -> Adenosine 5-diphosphate + dTTP  (chloroplast)
   Genes: At4g11010
   Rhea 27682, 27683; KEGG R02093; MetaNetX MNXR101937

53. ATP:dTDP phosphotransferase, EC 2.7.4.6
   Adenosine 5-triphosphate + H+, proton + dTDP + 0.0487018 prot_Q8LAH8 -> Adenosine 5-diphosphate + dTTP  (chloroplast)
   Genes: At4g23900
   Rhea 27682, 27683; KEGG R02093; MetaNetX MNXR101937

54. ATP:dTDP phosphotransferase, EC 2.7.4.6
   Adenosine 5-triphosphate + H+, proton + dTDP + 0.0482804 prot_O64903 -> Adenosine 5-diphosphate + dTTP  (chloroplast)
   Genes: At5g63310
   Rhea 27682, 27683; KEGG R02093; MetaNetX MNXR101937

55. ATP:dGDP phosphotransferase, EC 2.7.4.6
   Adenosine 5-triphosphate + H+, proton + dGDP + 0.00342846 prot_O49203 -> Adenosine 5-diphosphate + dGTP  (chloroplast)
   Genes: At4g11010
   Rhea 27690, 27691; KEGG R01857; MetaNetX MNXR96118

56. ATP:dGDP phosphotransferase, EC 2.7.4.6
   Adenosine 5-triphosphate + H+, proton + dGDP + 0.00343365 prot_Q8LAH8 -> Adenosine 5-diphosphate + dGTP  (chloroplast)
   Genes: At4g23900
   Rhea 27690, 27691; KEGG R01857; MetaNetX MNXR96118

57. ATP:dGDP phosphotransferase, EC 2.7.4.6
   Adenosine 5-triphosphate + H+, proton + dGDP + 0.00340394 prot_O64903 -> Adenosine 5-diphosphate + dGTP  (chloroplast)
   Genes: At5g63310
   Rhea 27690, 27691; KEGG R01857; MetaNetX MNXR96118

58. cytidine aminohydrolase, EC 3.5.4.5
   H2O, water + H+, proton + Cytidine + 0.446751 prot_standard -> Uridine + Ammonia  (chloroplast)
   Rhea 16069, 16070; KEGG R01878; MetaNetX MNXR190856
   Note: Evidence and GPR from Uniprot or BRENDA

59. GTP:uridine 5'-phosphotransferase, EC 2.7.1.48
   Uridine + Guanosine triphosphate + 4.70573 prot_Q9LK34 -> H+, proton + Uridine 5-phosphate + Guanosine diphosphate  (chloroplast)
   Genes: At3g27190
   Rhea 27650, 27651; KEGG R00968; MetaNetX MNXR188988
   Note: Imported from aragem model, gpr from Uniprot

60. 2'-deoxyguanosine 5'-diphosphate:oxidized-thioredoxin 2'-oxidoreductase, EC 1.17.4.1
   3 H+, proton + Thioredoxin + Guanosine diphosphate + 0.446751 prot_standard -> H2O, water + Thioredoxin disulfide + dGDP  (chloroplast)
   KEGG R02019; MetaNetX MNXR146321
   Note: Evidence and GPR from Uniprot or BRENDA

61. cytidine-5'-monophosphate phosphohydrolase, EC 3.1.3.5, 3.1.3.91
   H2O, water + Cytidine 5-monophosphate + 0.446751 prot_standard -> Orthophosphate + Cytidine  (chloroplast)
   Rhea 29367, 29368; KEGG R00511; MetaNetX MNXR188531
   Note: Evidence and GPR from Uniprot or BRENDA

62. GTP:cytidine 5'-phosphotransferase, EC 2.7.1.48
   Cytidine + Guanosine triphosphate + 4.70573 prot_Q9LK34 -> H+, proton + Cytidine 5-monophosphate + Guanosine diphosphate  (chloroplast)
   Genes: At3g27190
   Rhea 28162, 28163; KEGG R00517; MetaNetX MNXR190862
   Note: Imported from aragem model, gpr from Uniprot

63. 2'-deoxycytidine diphosphate:oxidized-thioredoxin 2'-oxidoreductase, EC 1.17.4.1
   3 H+, proton + CDP + Thioredoxin + 0.446751 prot_standard -> H2O, water + Thioredoxin disulfide + dCDP  (chloroplast)
   KEGG R02024; MetaNetX MNXR146327
   Note: Evidence and GPR from Uniprot or BRENDA

64. uridine 5'-monophosphate phosphohydrolase, EC 3.1.3.5
   H2O, water + Uridine 5-phosphate + 0.446751 prot_standard -> Orthophosphate + Uridine  (chloroplast)
   Rhea 29359, 29360; KEGG R00963; MetaNetX MNXR188529
   Note: Evidence and GPR from Uniprot or BRENDA

65. GTP:uridine 5'-phosphotransferase, EC 2.7.1.48
   Uridine + Guanosine triphosphate + 4.72483 prot_Q9FKS0 -> H+, proton + Uridine 5-phosphate + Guanosine diphosphate  (chloroplast)
   Genes: At5g40870
   Rhea 27650, 27651; KEGG R00968; MetaNetX MNXR188988
   Note: Imported from aragem model, gpr from Uniprot

66. ATP:deoxyuridine 5'-phosphotransferase, EC 2.7.1.145, 2.7.1.21
   Adenosine 5-triphosphate + H+, proton + Deoxyuridine + 0.446751 prot_standard -> Adenosine 5-diphosphate + dUMP  (chloroplast)
   Rhea 28206, 28207; KEGG R02099; MetaNetX MNXR97817
   Note: Imported from aragem model, gpr from Uniprot

67. dUTP nucleotidohydrolase, EC 3.6.1.23
   H2O, water + H+, proton + dUTP + 0.446751 prot_standard -> Diphosphate, Pyrophosphate + dUMP  (chloroplast)
   Rhea 10248, 10249; KEGG R02100; MetaNetX MNXR97822
   Note: Evidence and GPR from Uniprot or BRENDA

68. ATP:dCDP phosphotransferase, EC 2.7.4.6
   Adenosine 5-triphosphate + H+, proton + dCDP + 0.0674371 prot_O49203 -> Adenosine 5-diphosphate + dCTP  (chloroplast)
   Genes: At4g11010
   Rhea 27678, 27679; KEGG R02326; MetaNetX MNXR101939

69. dCTP aminohydrolase, EC 3.5.4.13
   H2O, water + dCTP + 0.446751 prot_standard -> 3 H+, proton + dUTP + Ammonia  (chloroplast)
   Rhea 22680, 22681; KEGG R02325; MetaNetX MNXR155694
   Note: Evidence and GPR from Uniprot or BRENDA

70. ATP:dCDP phosphotransferase, EC 2.7.4.6
   Adenosine 5-triphosphate + H+, proton + dCDP + 0.0675393 prot_Q8LAH8 -> Adenosine 5-diphosphate + dCTP  (chloroplast)
   Genes: At4g23900
   Rhea 27678, 27679; KEGG R02326; MetaNetX MNXR101939

71. ATP:dCDP phosphotransferase, EC 2.7.4.6
   Adenosine 5-triphosphate + H+, proton + dCDP + 0.0669549 prot_O64903 -> Adenosine 5-diphosphate + dCTP  (chloroplast)
   Genes: At5g63310
   Rhea 27678, 27679; KEGG R02326; MetaNetX MNXR101939

72. deoxycytidine aminohydrolase, EC 3.5.4.5
   H2O, water + H+, proton + Deoxycytidine + 0.446751 prot_standard -> Deoxyuridine + Ammonia  (chloroplast)
   Rhea 13433, 13434; KEGG R02485; MetaNetX MNXR97207
   Note: Evidence and GPR from Uniprot or BRENDA

73. UTP:formate 2'-oxidoreductase, EC 1.1.98.6
   Formate + Uridine triphosphate + H+, proton + 0.446751 prot_standard -> H2O, water + dUTP + CO2, carbon dioxide  (chloroplast)
   Rhea 51628, 51629; KEGG R11635; MetaNetX MNXR123408
   Note: Evidence and GPR from Uniprot or BRENDA

74. xanthosine-5'-phosphate:L-glutamine amido-ligase (AMP-forming), EC 6.3.5.2
   H2O, water + Adenosine 5-triphosphate + Glutamine + Xanthosine 5'-phosphate + 0.446751 prot_standard -> Adenosine 5-monophosphate + Diphosphate, Pyrophosphate + Glutamate + 2 H+, proton + GMP  (chloroplast)
   Rhea 11680, 11681; KEGG R01231; MetaNetX MNXR188149
   Note: Evidence and GPR from Uniprot or BRENDA

75. GTP:cytidine 5'-phosphotransferase, EC 2.7.1.48
   Cytidine + Guanosine triphosphate + 4.72483 prot_Q9FKS0 -> H+, proton + Cytidine 5-monophosphate + Guanosine diphosphate  (chloroplast)
   Genes: At5g40870
   Rhea 28162, 28163; KEGG R00517; MetaNetX MNXR190862
   Note: Imported from aragem model, gpr from Uniprot

76. xanthosine-5'-phosphate:ammonia ligase (AMP-forming), EC 6.3.5.2
   Adenosine 5-triphosphate + Xanthosine 5'-phosphate + Ammonia + 0.446751 prot_standard -> Adenosine 5-monophosphate + Diphosphate, Pyrophosphate + 2 H+, proton + GMP  (chloroplast)
   Rhea 18301, 18302; KEGG R01230; MetaNetX MNXR188147
   Note: Evidence and GPR from Uniprot or BRENDA

77. ATP:dUDP phosphotransferase, EC 2.7.4.6
   Adenosine 5-triphosphate + dUDP + 0.00342846 prot_O49203 -> Adenosine 5-diphosphate + dUTP  (chloroplast)
   Genes: At4g11010
   Rhea 28582, 28583; KEGG R02331; MetaNetX MNXR101938

78. ATP:dUDP phosphotransferase, EC 2.7.4.6
   Adenosine 5-triphosphate + dUDP + 0.00343365 prot_Q8LAH8 -> Adenosine 5-diphosphate + dUTP  (chloroplast)
   Genes: At4g23900
   Rhea 28582, 28583; KEGG R02331; MetaNetX MNXR101938

79. ATP:dUDP phosphotransferase, EC 2.7.4.6
   Adenosine 5-triphosphate + dUDP + 0.00340394 prot_O64903 -> Adenosine 5-diphosphate + dUTP  (chloroplast)
   Genes: At5g63310
   Rhea 28582, 28583; KEGG R02331; MetaNetX MNXR101938

80. 2'-deoxyuridine 5'-diphosphate:oxidized-thioredoxin 2'-oxidoreductase, EC 1.17.4.1
   Uridine diphosphate + Thioredoxin + 0.446751 prot_standard -> H2O, water + Thioredoxin disulfide + dUDP  (chloroplast)
   KEGG R02018; MetaNetX MNXR146333
   Note: Evidence and GPR from Uniprot or BRENDA

81. N6-(1,2-dicarboxyethyl)AMP AMP-lyase (fumarate-forming), EC 4.3.2.2
   adenylo-succinate + 1.85204 prot_G01086 -> Adenosine 5-monophosphate + Fumarate  (chloroplast)
   Genes: ATTaz_0_4G25850
   Rhea 16853, 16854; KEGG R01083; MetaNetX MNXR190613

Genes: ATTaz_0_5G35450, ATTaz_0_4G31020, ATTaz_0_5G61670, At3g18680, At1g27450, At3g06200, At3g27190, At5g40870, At3g53900, ATTaz_0_1G40910, ATTaz_0_4G25850, At4g11010, At4g23900, At5g63310